One subsystem of KBase model GCF_000317575.1, a genome-scale metabolic model of Stanieria cyanosphaera PCC 7437: 9 reactions and 7 genes.
The model file names no subsystems; reactions are grouped by the subsystem or pathway that their identifiers have in BiGG, VMH, KEGG or MetaCyc, so a group may be only a fragment of its pathway.

1. D-ribulose 5-phosphate formate-lyase (L-3,4-dihydroxybutan-2-one 4-phosphate-forming), EC 4.1.99.12
   D-Ribulose5-phosphate -> Formate + H+ + 3-4-dihydroxy-2-butanone4-phosphate  (cytosol)
   Genes: STA7437_RS08925 and STA7437_RS22625

2. 5-amino-6-(D-ribitylamino)uracil butanedionetransferase, EC 2.5.1.78
   4--1-D-Ribitylamino-5-aminouracil + 3-4-dihydroxy-2-butanone4-phosphate <-> 2 H2O + Phosphate + H+ + 6-7-Dimethyl-8--1-D-ribityllumazine  (cytosol)
   Genes: STA7437_RS16675

3. 6,7-Dimethyl-8-(1-D-ribityl)lumazine:6,7-dimethyl-8-(1-D-ribityl)lumazine 2,3-butanediyltransferase, EC 2.5.1.9
   H+ + 2 6-7-Dimethyl-8--1-D-ribityllumazine -> Riboflavin + 4--1-D-Ribitylamino-5-aminouracil  (cytosol)
   Genes: STA7437_RS09330

4. ATP:riboflavin 5'-phosphotransferase, EC 2.7.1.26
   ATP + Riboflavin <-> ADP + FMN + H+  (cytosol)
   Genes: STA7437_RS14330

5. ATP:FMN adenylyltransferase, EC 2.7.7.2
   ATP + FMN -> PPi + FAD  (cytosol)
   Genes: STA7437_RS14330

6. GTP 7,8-8,9-dihydrolase (diphosphate-forming), EC 3.5.4.25
   3 H2O + GTP -> PPi + Formate + 3 H+ + 2,5-Diamino-6-(5'-phosphoribosylamino)-4-pyrimidineone  (cytosol)
   Genes: STA7437_RS08925 and STA7437_RS22625

7. 2,5-Diamino-6-hydroxy-4-(5-phosphoribosylamino)-pyrimidine 2-aminohydrolase, EC 3.5.4.26
   H2O + H+ + 2,5-Diamino-6-(5'-phosphoribosylamino)-4-pyrimidineone -> NH3 + 5-Amino-6--5-phosphoribosylaminouracil  (cytosol)
   Genes: STA7437_RS07945 and STA7437_RS16630

8. 5-amino-6-(5-phosphoribitylamino)uracil:NADP+ 1'-oxidoreductase, EC 1.1.1.193
   NADP + 5-Amino-6--5-phosphoribitylaminouracil <-> NADPH + H+ + 5-Amino-6--5-phosphoribosylaminouracil  (cytosol)
   Genes: STA7437_RS07945 and STA7437_RS16630

9. pyrimidine phosphatase, EC 3.1.3.-, 3.1.3.104
   H2O + 5-Amino-6--5-phosphoribitylaminouracil -> Phosphate + 4--1-D-Ribitylamino-5-aminouracil  (cytosol)

Subsystem: Riboflavin metabolism